One subsystem of all_models_refined (auz107/DS_Lab), a genome-scale metabolic model of Pseudomonas aeruginosa: 19 reactions and 24 genes.

reaction | equation | compartment | EC | gene rule | PMID
acetylornithine deacetylase | N2-Acetyl-L-ornithine + H2O → Acetate + L-Ornithine | cytosol | 3.5.1.14, 3.5.1.16 | argE [PA5206] | -
ornithine carbamoyltransferase | Carbamoyl phosphate + L-Ornithine ⇌ L-Citrulline + H+ + Phosphate | cytosol | 2.1.3.3 | argF [PA3537] or arcB [PA5172] | -
argininosuccinate synthase | L-Aspartate + ATP + L-Citrulline → AMP + N(omega)-(L-Arginino)succinate + H+ + Diphosphate | cytosol | 6.3.4.5 | argG [PA3525] | -
argininosuccinate lyase | N(omega)-(L-Arginino)succinate ⇌ L-Arginine + Fumarate | cytosol | 4.3.2.1 | argH [PA5263] | -
arginine decarboxylase | L-Arginine + H+ → Agmatine + CO2 | cytosol | 4.1.1.19 | speA [PA4839] or (speC [PA4519] or ldcA [PA1818]) | -
agmatinase | Agmatine + H2O → Putrescine + Urea | cytosol | 3.5.3.11 | gpuA [PA0288] or gbuA [PA1421] | -
spermidine synthase | S-Adenosylmethioninamine + Putrescine → 5-Methylthioadenosine + H+ + Spermidine | cytosol | 2.5.1.16 | speE [PA1687] | -
urease | 2 H+ + H2O + Urea → CO2 + 2 Ammonium | cytosol | - | ureC [PA4868] or (ureA [PA4865] and ureB [PA4867]) | -
ornithine decarboxylase | H+ + L-Ornithine → CO2 + Putrescine | cytosol | 4.1.1.17 | speC [PA4519] or ldcA [PA1818] | -
ornithine transaminase | 2-Oxoglutarate + L-Ornithine → L-Glutamate + L-Glutamate 5-semialdehyde | cytosol | 2.6.1.13 | aruC [PA0895] | -
N-acetylglutamate synthase | Acetyl-CoA + L-Glutamate → N-Acetyl-L-glutamate + CoA + H+ | cytosol | 2.3.1.1 | argA [PA5204] | -
acetylglutamate kinase | N-Acetyl-L-glutamate + ATP → N-Acetyl-L-glutamyl 5-phosphate + ADP | cytosol | 2.7.2.8 | argB [PA5323] | -
N-acetyl-g-glutamyl-phosphate reductase | N-Acetyl-L-glutamate 5-semialdehyde + NADP+ + Phosphate ⇌ N-Acetyl-L-glutamyl 5-phosphate + H+ + NADPH | cytosol | 1.2.1.38 | argC [PA0662] | -
acetylornithine transaminase | N2-Acetyl-L-ornithine + 2-Oxoglutarate ⇌ N-Acetyl-L-glutamate 5-semialdehyde + L-Glutamate | cytosol | 2.6.1.11 | aruC [PA0895] | -
Adenosylmethionine decarboxylase | S-Adenosyl-L-methionine + H+ ⇌ S-Adenosylmethioninamine + CO2 | cytosol | 4.1.1.50 | speD [PA0654] | -
Carbamate kinase | ATP + CO2 + Ammonium → ADP + Carbamoyl phosphate + 2 H+ | cytosol | - | arcC [PA5173] | -
carbamoyl-phosphate synthase (glutamine-hydrolysing) | 2 ATP + L-Glutamine + H2O + Bicarbonate → 2 ADP + Carbamoyl phosphate + L-Glutamate + 2 H+ + Phosphate | cytosol | 6.3.5.5 | carA [PA4758] and carB [PA4756] | -
5-methylthioribose-1-phosphate isomerase | 5-Methylthio-5-deoxy-D-ribose 1-phosphate ⇌ 5-Methylthio-5-deoxy-D-ribulose 1-phosphate | cytosol | 5.3.1.23 | PA3169 | -
5-Methylthio-5-deoxy-D-ribulose 1-phosphate dehydratase | 5-Methylthio-5-deoxy-D-ribulose 1-phosphate → 2,3-diketo5-methylthio-1-phosphopentane + H2O | cytosol | 4.2.1.109 | PA1683 | -

Subsystem: Arginine Putriscine and Spermidine Metabolism